Primary bile acid biosynthesis in Lactobacillus johnsonii
Subsystem of Lactobacillus johnsonii strain UBA1155 (Tjmoutinho/Lactobacillus), a genome-scale metabolic model of Lactobacillus johnsonii. It holds 6 reactions and 2 genes.
The model file names no subsystems; reactions are grouped by the subsystem or pathway that their identifiers have in BiGG, VMH, KEGG or MetaCyc, so a group may be only a fragment of its pathway.

1. chenodeoxycholoyltaurine amidohydrolase (rxn02796_c), EC 3.5.1.24, 3.5.1.74
   H2O + Taurochenodeoxycholate ⇌ Taurine + Chenodiol  (cytosol)
   Genes: 33959_._345_._peg_._567

2. Taurocholate amidohydrolase (rxn02015_c), EC 3.5.1.24
   H2O + Taurocholate ⇌ Taurine + Cholate  (cytosol)
   Genes: 33959_._345_._peg_._567

3. Glycocholate amidohydrolase (rxn04068_c), EC 3.5.1.24
   H2O + Glycocholate ⇌ Glycine + Cholate  (cytosol)
   Genes: 33959_._345_._peg_._567

4. Glycochenodeoxycholate amidohydrolase (rxn02795_c), EC 3.5.1.24
   H2O + Glycochenodeoxycholate ⇌ Glycine + Chenodiol  (cytosol)
   Genes: 33959_._345_._peg_._567

5. 3alpha,7alpha,12alpha-trihydroxy-5beta-cholanoyl-CoA:propanoyl-CoA C-acyltransferase (rxn02639_c), EC 2.3.1.176
   Propionyl-CoA + Choloyl-CoA ⇌ CoA + 3alpha,7alpha,12alpha-Trihydroxy-5beta-24-oxocholestanoyl-CoA  (cytosol)
   Genes: 33959_._345_._peg_._1562

6. Propanoyl-CoA:acetyl-CoA C-acyltransferase (rxn14138_c), EC 2.3.1.176
   Propionyl-CoA + Chenodeoxycholoyl-CoA ⇌ CoA + 3alpha,7alpha-Dihydroxy-5beta-24-oxocholestanoyl-CoA  (cytosol)
   Genes: 33959_._345_._peg_._1562